Purine metabolism in Saccharomyces cerevisiae S288C
Subsystem of Model Exported from COBRA Toolbox (hongzhonglu/yeast_GEM_multi_omics_analysis), a genome-scale metabolic model of Saccharomyces cerevisiae S288C. It holds 56 reactions and 39 genes.

- 3',5'-cyclic AMP + H2O => AMP + H+ in the cytoplasm. 3',5'-cyclic-nucleotide phosphodiesterase, encoded by PDE1 or PDE2.
- AMP + ATP => 2 ADP in the cytoplasm. adenylate kinase, encoded by FAP7 or ADK1.
- ADP + GTP + H+ => P1-(5'-adenosyl),P4-(5'-guanosyl) tetraphosphate + phosphate in the cytoplasm. ATP adenylyltransferase, encoded by APA1.
- GDP + GTP + H+ => P(1),P(4)-bis(5'-guanosyl) tetraphosphate + phosphate in the cytoplasm. ATP adenylyltransferase, encoded by APA1.
- ATP + GDP => ADP + GTP in the cytoplasm. nucleoside diphosphate kinase, encoded by YNK1.
- GTP + H2O => GDP + H+ + phosphate in the cytoplasm. nucleoside triphosphatase, encoded by FUN12 or DNM1 or YND1.
- H2O + L-glutamine + PRPP => 5-phosphoribosylamine + diphosphate + L-glutamate in the cytoplasm. phosphoribosylpyrophosphate amidotransferase, encoded by ADE4.
- 5-phosphoribosylamine + ATP + L-glycine => 5-phospho-ribosyl-glycineamide + ADP + H+ + phosphate in the cytoplasm. phosphoribosylglycinamidine synthetase, encoded by ADE57.
- 10-formyl-THF + 5-phospho-ribosyl-glycineamide => 5'-phosphoribosyl-N-formylglycineamide + H+ + THF in the cytoplasm. glycinamide ribotide transformylase, encoded by ADE8.
- 5'-phosphoribosyl-N-formylglycineamide + ATP + H2O + L-glutamine => 5'-phosphoribosyl-N-formylglycineamidine + ADP + H+ + L-glutamate + phosphate in the cytoplasm. 5'-phosphoribosylformyl glycinamidine synthetase, encoded by ADE6.
- 5'-phosphoribosyl-N-formylglycineamidine + ATP => 5'-phosphoribosyl-5-aminoimidazole + ADP + H+ + phosphate in the cytoplasm. phopshoribosylaminoimidazole synthetase, encoded by ADE57. MetaNetX ID curated (PR #220) | alternative MetaNetX ID MNXR108734 (PR #220) | model.S(601,678) curated (PR #222)
- 5'-phosphoribosyl-5-aminoimidazole + CO2 => H+ + phosphoribosyl-carboxy-aminoimidazole in the cytoplasm. phosphoribosylaminoimidazole-carboxylase, encoded by ADE2. alternative MetaNetX ID MNXR136160 (PR #220) | KEGG ID curated (PR #220) | alternative KEGG ID "R07404, R7405" (PR #220) | model.S(288,700) curated (PR #222) | model.S(324,700) curated (PR #222) | model.S(610,700) curated (PR #222) | model.S(1035,700) curated (PR #222)
- ATP + L-aspartate + phosphoribosyl-carboxy-aminoimidazole => 5'-phosphoribosyl-4-(N-succinocarboxamide)-5-aminoimidazole + ADP + 2 H+ + phosphate in the cytoplasm. phosphoribosyl amino imidazolesuccinocarbozamide synthetase, encoded by ADE1. model.S(601,697) curated (PR #222)
- 5'-phosphoribosyl-4-(N-succinocarboxamide)-5-aminoimidazole => AICAR + fumarate in the cytoplasm. adenylosuccinate lyase (AICAR), encoded by ADE13.
- 10-formyl-THF + AICAR <=> phosphoribosyl-formamido-carboxamide + THF in the cytoplasm. phosphoribosylaminoimidazolecarboxamide formyltransferase, encoded by ADE16 or ADE17.
- phosphoribosyl-formamido-carboxamide <=> H2O + IMP in the cytoplasm. inosine monophosphate cyclohydrolase, encoded by ADE16 or ADE17.
- GTP + IMP + L-aspartate => adenylo-succinate + GDP + 2 H+ + phosphate in the cytoplasm. adenylosuccinate synthase, encoded by ADE12.
- adenylo-succinate <=> AMP + fumarate in the cytoplasm. adenylosuccinate lyase, encoded by ADE13.
- H2O + IMP + NAD => H+ + NADH + xanthosine-5-phosphate in the cytoplasm. IMP dehydrogenase, encoded by IMD2 or IMD3 or IMD4.
- ATP + H2O + L-glutamine + xanthosine-5-phosphate => AMP + diphosphate + GMP + 2 H+ + L-glutamate in the cytoplasm. GMP synthase, encoded by GUA1.
- ATP + GMP => ADP + GDP in the cytoplasm. guanylate kinase, encoded by GUK1.
- H2O + xanthosine-5-phosphate => phosphate + xanthosine in the cytoplasm. 5'-nucleotidase (XMP), no gene assigned.
- ATP + H+ + TRX1 => dATP + H2O + TRX1 disulphide in the cytoplasm. ribonucleoside-triphosphate reductase (ATP), encoded by TRX2. alternative MetaNetX ID MNXR137376 (PR #220) | model.S(601,741) curated (PR #222)
- dATP + H+ + H2O => ammonium + dITP in the cytoplasm. dATP deamination, no gene assigned.
- dATP + H2O => dAMP + diphosphate + H+ in the cytoplasm. Inosine triphosphate pyrophosphatase (ITPase) (Inosine triphosphatase) (EC 3.6.1.9) (Hydroxylaminopurine sensitivity protein 1) (Non-canonical purine NTP pyrophosphatase) (Non-standard purine NTP pyrophosphatase) (Nucleoside-triphosphate diphosphatase) (Nucleoside-triphosphate pyrophosphatase) (NTPase), encoded by HAM1. added after new annotation (PR #142)
- ATP + dAMP <=> ADP + dADP in the cytoplasm. deoxyadenylate kinase, encoded by FAP7.
- dADP + H+ + H2O => ammonium + dIDP in the cytoplasm. dADP deamination, no gene assigned.
- dATP + H2O => dADP + H+ + phosphate in the cytoplasm. Endopolyphosphatase (EC 3.6.1.10) (Deoxyadenosine triphosphate phosphohydrolase) (dATP phosphohydrolase) (EC 3.6.1.-) (Exopolyphosphatase) (EC 3.6.1.11) (Phosphate metabolism protein 5), encoded by PPN1. added after new annotation (PR #142)
- GTP + H+ + TRX1 => dGTP + H2O + TRX1 disulphide in the cytoplasm. ribonucleoside-triphosphate reductase (GTP), encoded by TRX2. alternative MetaNetX ID MNXR137377 (PR #220) | model.S(601,743) curated (PR #222)
- dGTP + H2O => dGDP + H+ + phosphate in the cytoplasm. nucleoside-triphosphatase (dGTP), no gene assigned.
- ATP + dGMP <=> ADP + dGDP in the cytoplasm. deoxyguanylate kinase (dGMP:ATP), encoded by GUK1.
- dGDP + H2O => dGMP + H+ + phosphate in the cytoplasm. nucleoside-diphosphatase (dGDP), no gene assigned.
- dGTP + H2O => dGMP + diphosphate + H+ in the cytoplasm. 2'-Deoxyguanosine 5'-triphosphate diphosphohydrolase, encoded by HAM1. added after new annotation (PR #142)
- ADP + H+ + TRX1 => dADP + H2O + TRX1 disulphide in the cytoplasm. ribonucleotide reductase, encoded by RNR1 or RNR4 or RNR3 or RNR2. alternative MetaNetX ID MNXR137337 (PR #220) | model.S(601,745) curated (PR #222)
- ADP + H+ + TRX1 => dADP + H2O + TRX1 disulphide in the cytoplasm. ribonucleotide reductase, encoded by RNR1 or RNR4 or RNR3 or RNR2. alternative MetaNetX ID MNXR137337 (PR #220) | model.S(607,746) curated (PR #222)
- GDP + H+ + TRX1 => dGDP + H2O + TRX1 disulphide in the cytoplasm. ribonucleotide reductase, encoded by RNR1 or RNR4 or RNR3 or RNR2. alternative MetaNetX ID MNXR137338 (PR #220) | model.S(601,749) curated (PR #222)
- GDP + H+ + TRX1 => dGDP + H2O + TRX1 disulphide in the cytoplasm. ribonucleotide reductase, encoded by RNR1 or RNR4 or RNR3 or RNR2. alternative MetaNetX ID MNXR137338 (PR #220) | model.S(607,750) curated (PR #222)
- AMP + H2O => adenosine + phosphate in the cytoplasm. 5'-nucleotidase (AMP), no gene assigned.
- adenosine + ATP => ADP + AMP + H+ in the cytoplasm. adenosine kinase, encoded by ADO1.
- adenosine + phosphate <=> adenine + alpha-D-ribose 1-phosphate(2-) in the cytoplasm. adenosine phosphorylase, encoded by PNP1. New rxns from databases curation (PR #304)
- adenine + PRPP => AMP + diphosphate in the cytoplasm. adenine phosphoribosyltransferase, encoded by APT2 or APT1.
- ATP + H+ + H2O => ammonium + ITP in the cytoplasm. ATP deamination, no gene assigned.
- ADP + H+ + H2O => ammonium + IDP in the cytoplasm. ADP deamination, no gene assigned.
- ATP + inosine => ADP + H+ + IMP in the cytoplasm. insosine kinase, no gene assigned.
- H2O + ADP-D-ribose 1''-phosphate <=> phosphate + ADP-ribose in the cytoplasm. ADP-ribose 1''-phosphate phosphatase (EC 3.1.3.84) (EC 3.2.2.-) ([Protein ADP-ribosylglutamate] hydrolase), encoded by POA1 or PDL32. added after new annotation (PR #142)
- H2O + ADP-ribose <=> AMP + 2 H+ + D-ribofuranose 5-phosphate in the cytoplasm. ADP-ribose pyrophosphatase (EC 3.6.1.13) (ADP-ribose diphosphatase) (ADP-ribose phosphohydrolase) (Adenosine diphosphoribose pyrophosphatase) (ADPR-PPase), encoded by YSA1. added after new annotation (PR #142)
- H2O + ribonucleoside 5'-triphosphate => diphosphate + H+ + ribonucleoside 5'-phosphate in the cytoplasm. nucleoside-triphosphate diphosphohydrolase, encoded by HAM1. added after new annotation (PR #142)
- dTTP + H2O => diphosphate + dTMP + H+ in the cytoplasm. dTTP diphosphohydrolase, encoded by HAM1. added after new annotation (PR #142)
- H2O + 2'-deoxyribonucleoside 5'-triphosphate <=> diphosphate + H+ + 2'-deoxyribonucleoside 5'-phosphate in the cytoplasm. Inosine triphosphate pyrophosphatase (ITPase) (Inosine triphosphatase) (EC 3.6.1.9) (Hydroxylaminopurine sensitivity protein 1) (Non-canonical purine NTP pyrophosphatase) (Non-standard purine NTP pyrophosphatase) (Nucleoside-triphosphate diphosphatase) (Nucleoside-triphosphate pyrophosphatase) (NTPase), encoded by HAM1. added after new annotation (PR #142)
- H2O + polyphosphate <=> H+ + 2 phosphate in the cytoplasm. Polyphosphate phosphohydrolase, encoded by PPX1 or PPN1. added after new annotation (PR #142)
- H2O + guanosine 2'-monophosphate => guanosine + phosphate in the cytoplasm. alkaline phosphatase, no gene assigned.
- ATP + guanosine => ADP + GMP + H+ in the cytoplasm. guanosine kinase, no gene assigned.
- H2O + 3'-GMP => guanosine + phosphate in the cytoplasm. Guanosine 3'-phosphate phosphohydrolase, no gene assigned.
- H2O + 3'-AMP => adenosine + phosphate in the cytoplasm. adenosine 3'-phosphate phosphohydrolase, no gene assigned.
- H2O + triphosphate => diphosphate + phosphate in the cytoplasm. Triphosphate phosphohydrolase, encoded by PPX1 or PPN1.
- adenosine 2'-phosphate + H2O => adenosine + phosphate in the cytoplasm. alkaline phosphatase, no gene assigned.

Genes: PDE1, PDE2, ADE6, APT2, APT1, ADO1, FAP7, ADK1, ADE13, ADE12, APA1, GUK1, ADE8, GUA1, IMD2, IMD3, IMD4, ADE16, ADE17, YNK1, FUN12, DNM1, YND1, ADE57, ADE1, ADE2, ADE4, TRX2, RNR1, RNR4, RNR3, RNR2, POA1, PDL32, YSA1, HAM1, PPX1, PPN1, PNP1